1138383.25 (emmamglass/ProbioticsAndWomensHealth): Fatty acid elongation
Organism: Mycobacterium paraintracellulare
19 reactions and 73 genes.
The model file names no subsystems; reactions are grouped by the subsystem or pathway that their identifiers have in BiGG, VMH, KEGG or MetaCyc, so a group may be only a fragment of its pathway.
Gene identifiers with a prefix, such as mit:OCO_20840, appear to be sequence matches in KEGG and can belong to other species.

1. 3-ketoacyl-CoA thiolase, EC 2.3.1.16
   3-Oxododecanoyl-CoA + CoA ⇌ Acetyl-CoA + Decanoyl-CoA  (cytosol)
   Genes: mit:OCO_20840 or mia:OCU_11800 or mit:OCO_07240 or merd:EB233_05650 or mit:OCO_35090 or mid:MIP_06103 or mid:MIP_01331

2. Acetyl-Coa C-Acyltransferase, Putative / 3-Ketoacyl-Coa Thiolase, Putative, EC 2.3.1.16, 2.3.1.9
   Acetyl-CoA + Butyryl-CoA ⇌ 3-Oxohexanoyl-CoA + CoA  (cytosol)
   Genes: mit:OCO_20840 or bpc:BPTD_2517 or mit:OCO_09450 or mit:OCO_05250 or nno:NONO_c37230 or mit:OCO_16620 or bhz:ACR54_02418 or mmal:CKJ54_12890 or abf:AMK58_22500 or mit:OCO_05460 or mid:MIP_00215 or mia:OCU_11800 or mmm:W7S_06730 or sjp:SJA_C1-02090 or fre:Franean1_3389 or mit:OCO_07240 or merd:EB233_05650 or mia:OCU_11020 or mit:OCO_48250 or mmal:CKJ54_02500 or asd:AS9A_0436 or mid:MIP_01433 or mit:OCO_35090 or reh:H16_A2148 or mid:MIP_05710 or mid:MIP_06103 or mid:MIP_00213 or ase:ACPL_5738 or barc:AOA65_0022 or mmm:W7S_08680 or mid:MIP_01331 or mit:OCO_16350 or mir:OCQ_25370 or mit:OCO_09070 or mir:OCQ_26940

3. 3-Hydroxyacyl-Coa Dehydrogenase (C6:0), EC 1.1.1.211, 1.1.1.35
   NADH + H+ + 3-Oxohexanoyl-CoA ⇌ NAD + (S)-Hydroxyhexanoyl-CoA  (cytosol)
   Genes: cbw:RR42_s3042 or mid:MIP_01435

4. Enoyl-Coa Hydratase (C6:0), EC 4.2.1.-, 4.2.1.17, 4.2.1.74
   (S)-Hydroxyhexanoyl-CoA ⇌ H2O + (2E)-Hexenoyl-CoA  (cytosol)
   Genes: mit:OCO_17470 or fal:FRAAL4766 or mid:MIP_01909 or mchi:AN480_19890 or mit:OCO_07560 or mia:OCU_48680 or mia:OCU_02570 or mit:OCO_28130 or mit:OCO_19410 or myo:OEM_05260 or mye:AB431_01850 or mid:MIP_01777 or mia:OCU_19420 or mmm:W7S_06920 or mid:MIP_01012 or mit:OCO_33680 or sdf:ACG33_12435 or mid:MIP_05653 or mir:OCQ_45030 or mid:MIP_00251 or mid:MIP_01584 or mid:MIP_01775 or mchi:AN480_02875 or mit:OCO_43910 or myo:OEM_17140 or mit:OCO_08970 or mit:OCO_31590 or mit:OCO_27860 or mit:OCO_27820 or mit:OCO_07210 or mit:OCO_44260 or mcht:MCHIJ_42380 or dex:HWD60_13890 or mia:OCU_34070 or mit:OCO_45890 or mid:MIP_01435 or mid:MIP_05294

5. 3-ketoacyl-CoA thiolase, EC 2.3.1.155, 2.3.1.16
   3-Oxopalmitoyl-CoA + CoA ⇌ Acetyl-CoA + Myristoyl-CoA  (cytosol)
   Genes: mit:OCO_20840 or mia:OCU_11800 or mit:OCO_07240 or merd:EB233_05650 or mit:OCO_35090 or mid:MIP_06103 or mid:MIP_01331

6. Acetyl-Coa C-Acyltransferase, Putative / 3-Ketoacyl-Coa Thiolase, Putative, EC 2.3.1.16
   Acetyl-CoA + Hexanoyl-CoA ⇌ 3-Oxooctanoyl-CoA + CoA  (cytosol)
   Genes: mit:OCO_20840 or mia:OCU_11800 or mit:OCO_07240 or merd:EB233_05650 or mit:OCO_35090 or mid:MIP_06103 or mid:MIP_01331

7. 3-Hydroxyacyl-Coa Dehydrogenase (C8:0), EC 1.1.1.211, 1.1.1.35
   NADH + H+ + 3-Oxooctanoyl-CoA ⇌ NAD + (S)-Hydroxyoctanoyl-CoA  (cytosol)
   Genes: cbw:RR42_s3042 or mid:MIP_01435

8. Enoyl-Coa Hydratase (C8:0), EC 4.2.1.17, 4.2.1.74
   (S)-Hydroxyoctanoyl-CoA ⇌ H2O + (2E)-Octenoyl-CoA  (cytosol)
   Genes: mit:OCO_17470 or fal:FRAAL4766 or mid:MIP_01909 or mchi:AN480_19890 or mit:OCO_07560 or mia:OCU_48680 or mia:OCU_02570 or mit:OCO_28130 or mit:OCO_19410 or myo:OEM_05260 or mye:AB431_01850 or mid:MIP_01777 or mia:OCU_19420 or mmm:W7S_06920 or mid:MIP_01012 or mit:OCO_33680 or sdf:ACG33_12435 or mid:MIP_05653 or mir:OCQ_45030 or mid:MIP_00251 or mid:MIP_01584 or mid:MIP_01775 or mchi:AN480_02875 or mit:OCO_43910 or myo:OEM_17140 or mit:OCO_08970 or mit:OCO_31590 or mit:OCO_27860 or mit:OCO_27820 or mit:OCO_07210 or mit:OCO_44260 or mcht:MCHIJ_42380 or dex:HWD60_13890 or mia:OCU_34070 or mit:OCO_45890 or mid:MIP_01435 or mid:MIP_05294

9. 3-ketoacyl-CoA thiolase, EC 2.3.1.16
   3-Oxotetradecanoyl-CoA + CoA ⇌ Acetyl-CoA + Lauroyl-CoA  (cytosol)
   Genes: mit:OCO_20840 or mia:OCU_11800 or mit:OCO_07240 or merd:EB233_05650 or mit:OCO_35090 or mid:MIP_06103 or mid:MIP_01331

10. 3-ketoacyl-CoA thiolase, EC 2.3.1.16
   3-Oxodecanoyl-CoA + CoA ⇌ Acetyl-CoA + Octanoyl-CoA  (cytosol)
   Genes: mit:OCO_20840 or mia:OCU_11800 or mit:OCO_07240 or merd:EB233_05650 or mit:OCO_35090 or mid:MIP_06103 or mid:MIP_01331

11. 3-Hydroxyacyl-Coa Dehydrogenase (C16:0), EC 1.1.1.211, 1.1.1.35
   NADH + H+ + 3-Oxopalmitoyl-CoA ⇌ NAD + (S)-3-Hydroxyhexadecanoyl-CoA  (cytosol)
   Genes: cbw:RR42_s3042 or mid:MIP_01435

12. Enoyl-Coa Hydratase (C16:0), EC 4.2.1.17, 4.2.1.74
   (S)-3-Hydroxyhexadecanoyl-CoA ⇌ H2O + (2E)-Hexadecenoyl-CoA  (cytosol)
   Genes: mit:OCO_17470 or fal:FRAAL4766 or mid:MIP_01909 or mchi:AN480_19890 or mit:OCO_07560 or mia:OCU_48680 or mia:OCU_02570 or mit:OCO_28130 or mit:OCO_19410 or myo:OEM_05260 or mye:AB431_01850 or mid:MIP_01777 or mia:OCU_19420 or mmm:W7S_06920 or mid:MIP_01012 or mit:OCO_33680 or sdf:ACG33_12435 or mid:MIP_05653 or mir:OCQ_45030 or mid:MIP_00251 or mid:MIP_01584 or mid:MIP_01775 or mchi:AN480_02875 or mit:OCO_43910 or myo:OEM_17140 or mit:OCO_08970 or mit:OCO_31590 or mit:OCO_27860 or mit:OCO_27820 or mit:OCO_07210 or mit:OCO_44260 or mcht:MCHIJ_42380 or dex:HWD60_13890 or mia:OCU_34070 or mit:OCO_45890 or mid:MIP_01435 or mid:MIP_05294

13. 3-Hydroxyacyl-Coa Dehydrogenase (C10:0), EC 1.1.1.211, 1.1.1.35
   NADH + H+ + 3-Oxodecanoyl-CoA ⇌ NAD + (S)-Hydroxydecanoyl-CoA  (cytosol)
   Genes: cbw:RR42_s3042

14. Enoyl-Coa Hydratase (C10:0), EC 4.2.1.17, 4.2.1.74
   (S)-Hydroxydecanoyl-CoA ⇌ H2O + (2E)-Decenoyl-CoA  (cytosol)
   Genes: mit:OCO_17470 or fal:FRAAL4766 or mid:MIP_01909 or mchi:AN480_19890 or mit:OCO_07560 or mia:OCU_48680 or mia:OCU_02570 or mit:OCO_28130 or mit:OCO_19410 or myo:OEM_05260 or mye:AB431_01850 or mid:MIP_01777 or mia:OCU_19420 or mmm:W7S_06920 or mid:MIP_01012 or mit:OCO_33680 or sdf:ACG33_12435 or mid:MIP_05653 or mir:OCQ_45030 or mid:MIP_00251 or mid:MIP_01584 or mid:MIP_01775 or mchi:AN480_02875 or mit:OCO_43910 or myo:OEM_17140 or mit:OCO_08970 or mit:OCO_31590 or mit:OCO_27860 or mit:OCO_27820 or mit:OCO_07210 or mit:OCO_44260 or mcht:MCHIJ_42380 or dex:HWD60_13890 or mia:OCU_34070 or mit:OCO_45890 or mid:MIP_01435 or mid:MIP_05294

15. 3-Hydroxyacyl-Coa Dehydrogenase (C12:0), EC 1.1.1.211, 1.1.1.35
   NADH + H+ + 3-Oxododecanoyl-CoA ⇌ NAD + (S)-3-Hydroxydodecanoyl-CoA  (cytosol)
   Genes: cbw:RR42_s3042 or mid:MIP_01435

16. Enoyl-Coa Hydratase (C12:0), EC 4.2.1.17, 4.2.1.74
   (S)-3-Hydroxydodecanoyl-CoA ⇌ H2O + (2E)-Dodecenoyl-CoA  (cytosol)
   Genes: mit:OCO_17470 or fal:FRAAL4766 or mid:MIP_01909 or mchi:AN480_19890 or mit:OCO_07560 or mia:OCU_48680 or mia:OCU_02570 or mit:OCO_28130 or mit:OCO_19410 or myo:OEM_05260 or mye:AB431_01850 or mid:MIP_01777 or mia:OCU_19420 or mmm:W7S_06920 or mid:MIP_01012 or mit:OCO_33680 or sdf:ACG33_12435 or mid:MIP_05653 or mir:OCQ_45030 or mid:MIP_00251 or mid:MIP_01584 or mid:MIP_01775 or mchi:AN480_02875 or mit:OCO_43910 or myo:OEM_17140 or mit:OCO_08970 or mit:OCO_31590 or mit:OCO_27860 or mit:OCO_27820 or mit:OCO_07210 or mit:OCO_44260 or mcht:MCHIJ_42380 or dex:HWD60_13890 or mia:OCU_34070 or mit:OCO_45890 or mid:MIP_01435 or mid:MIP_05294

17. 3-Hydroxyacyl-Coa Dehydrogenase (C14:0), EC 1.1.1.211, 1.1.1.35
   NADH + H+ + 3-Oxotetradecanoyl-CoA ⇌ NAD + (S)-3-Hydroxytetradecanoyl-CoA  (cytosol)
   Genes: cbw:RR42_s3042 or mid:MIP_01435

18. Enoyl-Coa Hydratase (C14:0), EC 4.2.1.17, 4.2.1.74
   (S)-3-Hydroxytetradecanoyl-CoA ⇌ H2O + (2E)-Tetradecenoyl-CoA  (cytosol)
   Genes: mit:OCO_17470 or fal:FRAAL4766 or mid:MIP_01909 or mchi:AN480_19890 or mit:OCO_07560 or mia:OCU_48680 or mia:OCU_02570 or mit:OCO_28130 or mit:OCO_19410 or myo:OEM_05260 or mye:AB431_01850 or mid:MIP_01777 or mia:OCU_19420 or mmm:W7S_06920 or mid:MIP_01012 or mit:OCO_33680 or sdf:ACG33_12435 or mid:MIP_05653 or mir:OCQ_45030 or mid:MIP_00251 or mid:MIP_01584 or mid:MIP_01775 or mchi:AN480_02875 or mit:OCO_43910 or myo:OEM_17140 or mit:OCO_08970 or mit:OCO_31590 or mit:OCO_27860 or mit:OCO_27820 or mit:OCO_07210 or mit:OCO_44260 or mcht:MCHIJ_42380 or dex:HWD60_13890 or mia:OCU_34070 or mit:OCO_45890 or mid:MIP_01435 or mid:MIP_05294

19. (3S)-3-Hydroxyacyl-CoA hydro-lyase, EC 4.2.1.-, 4.2.1.134, 4.2.1.17
   (S)-3-Hydroxyacyl-CoA ⇌ H2O + trans-2-Enoyl-CoA  (cytosol)
   Genes: dex:HWD60_13890

Genes: mit:OCO_20840, mia:OCU_11800, mit:OCO_07240, merd:EB233_05650, mit:OCO_35090, mid:MIP_06103, mid:MIP_01331, bpc:BPTD_2517, mit:OCO_09450, mit:OCO_05250, nno:NONO_c37230, mit:OCO_16620, bhz:ACR54_02418, mmal:CKJ54_12890, abf:AMK58_22500, mit:OCO_05460, mid:MIP_00215, mmm:W7S_06730, sjp:SJA_C1-02090, fre:Franean1_3389, mia:OCU_11020, mit:OCO_48250, mmal:CKJ54_02500, asd:AS9A_0436, mid:MIP_01433, reh:H16_A2148, mid:MIP_05710, mid:MIP_00213, ase:ACPL_5738, barc:AOA65_0022, mmm:W7S_08680, mit:OCO_16350, mir:OCQ_25370, mit:OCO_09070, mir:OCQ_26940, mit:OCO_17470, fal:FRAAL4766, mid:MIP_01909, mchi:AN480_19890, mit:OCO_07560, mia:OCU_48680, mia:OCU_02570, mit:OCO_28130, mit:OCO_19410, myo:OEM_05260, mye:AB431_01850, mid:MIP_01777, mia:OCU_19420, mmm:W7S_06920, mid:MIP_01012, mit:OCO_33680, sdf:ACG33_12435, mid:MIP_05653, mir:OCQ_45030, mid:MIP_00251, mid:MIP_01584, mid:MIP_01775, mchi:AN480_02875, mit:OCO_43910, myo:OEM_17140, mit:OCO_08970, mit:OCO_31590, mit:OCO_27860, mit:OCO_27820, mit:OCO_07210, mit:OCO_44260, mcht:MCHIJ_42380, dex:HWD60_13890, mia:OCU_34070, mit:OCO_45890, mid:MIP_01435, mid:MIP_05294, cbw:RR42_s3042